One subsystem of Model Exported from COBRA Toolbox (emilpaulitz/PCM), a genome-scale metabolic model of an organism or community that the file does not name: 56 reactions and 9 genes.

1. ATP:UDP phosphotransferase, EC 2.7.4.6
   Adenosine 5-triphosphate + Uridine diphosphate + 0.00284732 prot_G01303 -> Adenosine 5-diphosphate + Uridine triphosphate  (chloroplast)
   Genes: ATCol_0_5G60300

2. ATP:UMP phosphotransferase (reversible), EC 2.7.4.14, 2.7.4.22
   Adenosine 5-diphosphate + Uridine diphosphate + 1.17539 prot_Q9LSA9 -> Adenosine 5-triphosphate + Uridine 5-phosphate  (chloroplast)
   Genes: At3g18680

3. ATP:UMP phosphotransferase, EC 2.7.4.14, 2.7.4.22
   Adenosine 5-triphosphate + Uridine 5-phosphate + 1.17539 prot_Q9LSA9 -> Adenosine 5-diphosphate + Uridine diphosphate  (chloroplast)
   Genes: At3g18680

4. ATP:CMP phosphotransferase (reversible), EC 2.7.4.14, 2.7.4.25
   Adenosine 5-diphosphate + CDP + 0.448643 prot_standard -> Adenosine 5-triphosphate + Cytidine 5-monophosphate  (chloroplast)
   Note: Imported from aragem model, gpr from Uniprot

5. ATP:CMP phosphotransferase, EC 2.7.4.14, 2.7.4.25
   Adenosine 5-triphosphate + Cytidine 5-monophosphate + 0.448643 prot_standard -> Adenosine 5-diphosphate + CDP  (chloroplast)
   Note: Imported from aragem model, gpr from Uniprot

6. ATP:dTDP phosphotransferase (reversible), EC 2.7.4.6
   Adenosine 5-diphosphate + dTTP + 0.00342846 prot_O49203 -> Adenosine 5-triphosphate + H+, proton + dTDP  (chloroplast)
   Genes: At4g11010

7. ATP:cytidine 5'-phosphotransferase, EC 2.7.1.213, 2.7.1.48
   Adenosine 5-triphosphate + Cytidine + 0.0537798 prot_Q9LK34 -> Adenosine 5-diphosphate + H+, proton + Cytidine 5-monophosphate  (chloroplast)
   Genes: At3g27190
   Note: Imported from aragem model, gpr from Uniprot

8. ATP:dTDP phosphotransferase (reversible), EC 2.7.4.6
   Adenosine 5-diphosphate + dTTP + 0.00343365 prot_Q8LAH8 -> Adenosine 5-triphosphate + H+, proton + dTDP  (chloroplast)
   Genes: At4g23900

9. ATP:cytidine 5'-phosphotransferase, EC 2.7.1.213, 2.7.1.48
   Adenosine 5-triphosphate + Cytidine + 0.053998 prot_Q9FKS0 -> Adenosine 5-diphosphate + H+, proton + Cytidine 5-monophosphate  (chloroplast)
   Genes: At5g40870
   Note: Imported from aragem model, gpr from Uniprot

10. ATP:dTDP phosphotransferase (reversible), EC 2.7.4.6
   Adenosine 5-diphosphate + dTTP + 0.00340394 prot_O64903 -> Adenosine 5-triphosphate + H+, proton + dTDP  (chloroplast)
   Genes: At5g63310

11. ATP:CDP phosphotransferase, EC 2.7.4.6
   Adenosine 5-triphosphate + CDP + 0.00284732 prot_G01303 -> Adenosine 5-diphosphate + Cytidine triphosphate  (chloroplast)
   Genes: ATCol_0_5G60300

12. ATP:dCDP phosphotransferase (reversible), EC 2.7.4.6
   Adenosine 5-diphosphate + dCTP + 0.00342846 prot_O49203 -> Adenosine 5-triphosphate + H+, proton + dCDP  (chloroplast)
   Genes: At4g11010

13. ATP:uridine 5'-phosphotransferase, EC 2.7.1.213, 2.7.1.48
   Adenosine 5-triphosphate + Uridine + 0.0537798 prot_Q9LK34 -> Adenosine 5-diphosphate + H+, proton + Uridine 5-phosphate  (chloroplast)
   Genes: At3g27190
   Note: Imported from aragem model, gpr from Uniprot

14. ATP:dCDP phosphotransferase (reversible), EC 2.7.4.6
   Adenosine 5-diphosphate + dCTP + 0.00343365 prot_Q8LAH8 -> Adenosine 5-triphosphate + H+, proton + dCDP  (chloroplast)
   Genes: At4g23900

15. ATP:uridine 5'-phosphotransferase, EC 2.7.1.213, 2.7.1.48
   Adenosine 5-triphosphate + Uridine + 0.053998 prot_Q9FKS0 -> Adenosine 5-diphosphate + H+, proton + Uridine 5-phosphate  (chloroplast)
   Genes: At5g40870
   Note: Imported from aragem model, gpr from Uniprot

16. ATP:dCDP phosphotransferase (reversible), EC 2.7.4.6
   Adenosine 5-diphosphate + dCTP + 0.00340394 prot_O64903 -> Adenosine 5-triphosphate + H+, proton + dCDP  (chloroplast)
   Genes: At5g63310

17. ATP:dTDP phosphotransferase, EC 2.7.4.6
   Adenosine 5-triphosphate + H+, proton + dTDP + 0.0486281 prot_O49203 -> Adenosine 5-diphosphate + dTTP  (chloroplast)
   Genes: At4g11010

18. ATP:dUDP phosphotransferase (reversible), EC 2.7.4.6
   Adenosine 5-diphosphate + dUTP + 0.00342846 prot_O49203 -> Adenosine 5-triphosphate + dUDP  (chloroplast)
   Genes: At4g11010

19. ATP:dTDP phosphotransferase, EC 2.7.4.6
   Adenosine 5-triphosphate + H+, proton + dTDP + 0.0487018 prot_Q8LAH8 -> Adenosine 5-diphosphate + dTTP  (chloroplast)
   Genes: At4g23900

20. ATP:dUDP phosphotransferase (reversible), EC 2.7.4.6
   Adenosine 5-diphosphate + dUTP + 0.00343365 prot_Q8LAH8 -> Adenosine 5-triphosphate + dUDP  (chloroplast)
   Genes: At4g23900

21. ATP:dTDP phosphotransferase, EC 2.7.4.6
   Adenosine 5-triphosphate + H+, proton + dTDP + 0.0482804 prot_O64903 -> Adenosine 5-diphosphate + dTTP  (chloroplast)
   Genes: At5g63310

22. ATP:dUDP phosphotransferase (reversible), EC 2.7.4.6
   Adenosine 5-diphosphate + dUTP + 0.00340394 prot_O64903 -> Adenosine 5-triphosphate + dUDP  (chloroplast)
   Genes: At5g63310

23. ATP:dTMP phosphotransferase, EC 2.7.4.12, 2.7.4.9
   Adenosine 5-triphosphate + H+, proton + dTMP + 0.448643 prot_standard -> Adenosine 5-diphosphate + dTDP  (chloroplast)
   Note: Imported from aragem model, gpr from Uniprot

24. ATP:deoxyuridine 5'-phosphotransferase, EC 2.7.1.145, 2.7.1.21
   Adenosine 5-triphosphate + H+, proton + Deoxyuridine + 0.448643 prot_standard -> Adenosine 5-diphosphate + dUMP  (chloroplast)
   Note: Imported from aragem model, gpr from Uniprot

25. 5,10-methylenetetrahydrofolate,NADPH:dUMP C-methyltransferase, EC 2.1.1.148
   NADPH + H+, proton + 5,10-Methylenetetrahydrofolate + dUMP + 0.448643 prot_standard -> NADP+ + 5,6,7,8-Tetrahydrofolate + dTMP  (chloroplast)
   Note: Evidence and GPR from Uniprot or BRENDA

26. ATP:dCDP phosphotransferase, EC 2.7.4.6
   Adenosine 5-triphosphate + H+, proton + dCDP + 0.0674371 prot_O49203 -> Adenosine 5-diphosphate + dCTP  (chloroplast)
   Genes: At4g11010

27. dCTP aminohydrolase, EC 3.5.4.13
   H2O, water + dCTP + 0.448643 prot_standard -> 3 H+, proton + dUTP + Ammonia  (chloroplast)
   Note: Evidence and GPR from Uniprot or BRENDA

28. 3-ureidopropanoate amidohydrolase, EC 3.5.1.6
   H2O, water + H+, proton + 3-Ureidopropionate + 0.448643 prot_standard -> beta-Alanine + CO2, carbon dioxide + Ammonia  (chloroplast)
   Note: Evidence and GPR from Uniprot or BRENDA

29. 5,6-Dihydrouracil:NADP+ oxidoreductase (reversible), EC 1.3.1.2
   NADPH + H+, proton + Uracil + 8.13316 prot_Q9LVI9 -> NADP+ + 5,6-Dihydrouracil  (chloroplast)
   Genes: At3g17810

30. 5,6-Dihydrouracil:NADP+ oxidoreductase, EC 1.3.1.2
   NADP+ + 5,6-Dihydrouracil + 32.5326 prot_Q9LVI9 -> NADPH + H+, proton + Uracil  (chloroplast)
   Genes: At3g17810

31. uracil hydro-lyase (adding D-ribose 5-phosphate;pseudouridine-5'-phosphate-forming), EC 4.2.1.70
   2 H+, proton + D-Ribose 5-phosphate + Uracil + 0.448643 prot_standard -> H2O, water + Pseudouridine 5'-phosphate  (chloroplast)
   Note: Evidence and GPR from Uniprot or BRENDA

32. cytidine-5'-monophosphate phosphohydrolase, EC 3.1.3.5, 3.1.3.91
   H2O, water + Cytidine 5-monophosphate + 0.448643 prot_standard -> Orthophosphate + Cytidine  (chloroplast)
   Note: Evidence and GPR from Uniprot or BRENDA

33. GTP:cytidine 5'-phosphotransferase, EC 2.7.1.48
   Cytidine + Guanosine triphosphate + 4.70573 prot_Q9LK34 -> H+, proton + Cytidine 5-monophosphate + Guanosine diphosphate  (chloroplast)
   Genes: At3g27190
   Note: Imported from aragem model, gpr from Uniprot

34. dCMP aminohydrolase, EC 3.5.4.12
   H2O, water + H+, proton + dCMP + 0.448643 prot_standard -> dUMP + Ammonia  (chloroplast)
   Note: Evidence and GPR from Uniprot or BRENDA

35. cytidine aminohydrolase, EC 3.5.4.5
   H2O, water + H+, proton + Cytidine + 0.448643 prot_standard -> Uridine + Ammonia  (chloroplast)
   Note: Evidence and GPR from Uniprot or BRENDA

36. GTP:uridine 5'-phosphotransferase, EC 2.7.1.48
   Uridine + Guanosine triphosphate + 4.70573 prot_Q9LK34 -> H+, proton + Uridine 5-phosphate + Guanosine diphosphate  (chloroplast)
   Genes: At3g27190
   Note: Imported from aragem model, gpr from Uniprot

37. 2'-deoxycytidine diphosphate:oxidized-thioredoxin 2'-oxidoreductase, EC 1.17.4.1
   3 H+, proton + CDP + Thioredoxin + 0.448643 prot_standard -> H2O, water + Thioredoxin disulfide + dCDP  (chloroplast)
   Note: Evidence and GPR from Uniprot or BRENDA

38. uridine 5'-monophosphate phosphohydrolase, EC 3.1.3.5
   H2O, water + Uridine 5-phosphate + 0.448643 prot_standard -> Orthophosphate + Uridine  (chloroplast)
   Note: Evidence and GPR from Uniprot or BRENDA

39. GTP:uridine 5'-phosphotransferase, EC 2.7.1.48
   Uridine + Guanosine triphosphate + 4.72483 prot_Q9FKS0 -> H+, proton + Uridine 5-phosphate + Guanosine diphosphate  (chloroplast)
   Genes: At5g40870
   Note: Imported from aragem model, gpr from Uniprot

40. dUTP nucleotidohydrolase, EC 3.6.1.23
   H2O, water + H+, proton + dUTP + 0.448643 prot_standard -> Diphosphate, Pyrophosphate + dUMP  (chloroplast)
   Note: Evidence and GPR from Uniprot or BRENDA

41. UMP:diphosphate phospho-alpha-D-ribosyltransferase, EC 2.4.2.9
   Diphosphate, Pyrophosphate + Uridine 5-phosphate + 1.46607 prot_Q9M336 -> 5-Phosphoribosyl 1-pyrophosphate + Uracil  (chloroplast)
   Genes: At3g53900

42. UMP:diphosphate phospho-alpha-D-ribosyltransferase (reversible), EC 2.4.2.9
   5-Phosphoribosyl 1-pyrophosphate + Uracil + 1.46607 prot_Q9M336 -> Diphosphate, Pyrophosphate + Uridine 5-phosphate  (chloroplast)
   Genes: At3g53900

43. ATP:dCDP phosphotransferase, EC 2.7.4.6
   Adenosine 5-triphosphate + H+, proton + dCDP + 0.0675393 prot_Q8LAH8 -> Adenosine 5-diphosphate + dCTP  (chloroplast)
   Genes: At4g23900

44. ATP:dCDP phosphotransferase, EC 2.7.4.6
   Adenosine 5-triphosphate + H+, proton + dCDP + 0.0669549 prot_O64903 -> Adenosine 5-diphosphate + dCTP  (chloroplast)
   Genes: At5g63310

45. deoxycytidine aminohydrolase, EC 3.5.4.5
   H2O, water + H+, proton + Deoxycytidine + 0.448643 prot_standard -> Deoxyuridine + Ammonia  (chloroplast)
   Note: Evidence and GPR from Uniprot or BRENDA

46. ATP:pseudouridine 5'-phosphotransferase, EC 2.7.1.83
   Adenosine 5-triphosphate + H+, proton + Pseudouridine + 0.448643 prot_standard -> Adenosine 5-diphosphate + Pseudouridine 5'-phosphate  (chloroplast)
   Note: Evidence and GPR from Uniprot or BRENDA

47. uracil hydro-lyase (adding D-ribose 5-phosphate;pseudouridine-5'-phosphate-forming) (reversible), EC 4.2.1.70
   H2O, water + Pseudouridine 5'-phosphate + 0.448643 prot_standard -> 2 H+, proton + D-Ribose 5-phosphate + Uracil  (chloroplast)
   Note: Evidence and GPR from Uniprot or BRENDA

48. UTP:formate 2'-oxidoreductase, EC 1.1.98.6
   Formate + Uridine triphosphate + H+, proton + 0.448643 prot_standard -> H2O, water + dUTP + CO2, carbon dioxide  (chloroplast)
   Note: Evidence and GPR from Uniprot or BRENDA

49. 5,6-dihydrouracil amidohydrolase, EC 3.5.2.2
   H2O, water + 5,6-Dihydrouracil + 0.448643 prot_standard -> 3-Ureidopropionate  (chloroplast)
   Note: Evidence and GPR from Uniprot or BRENDA

50. 5,6-dihydrouracil amidohydrolase (reversible), EC 3.5.2.2
   3-Ureidopropionate + 0.448643 prot_standard -> H2O, water + 5,6-Dihydrouracil  (chloroplast)
   Note: Evidence and GPR from Uniprot or BRENDA

51. dUTP nucleotidohydrolase, EC 3.6.1.39
   H2O, water + dUTP + 0.448643 prot_standard -> Orthophosphate + H+, proton + dUDP  (chloroplast)
   Note: Evidence and GPR from Uniprot or BRENDA

52. ATP:dUDP phosphotransferase, EC 2.7.4.6
   Adenosine 5-triphosphate + dUDP + 0.00342846 prot_O49203 -> Adenosine 5-diphosphate + dUTP  (chloroplast)
   Genes: At4g11010

53. ATP:dUDP phosphotransferase, EC 2.7.4.6
   Adenosine 5-triphosphate + dUDP + 0.00343365 prot_Q8LAH8 -> Adenosine 5-diphosphate + dUTP  (chloroplast)
   Genes: At4g23900

54. ATP:dUDP phosphotransferase, EC 2.7.4.6
   Adenosine 5-triphosphate + dUDP + 0.00340394 prot_O64903 -> Adenosine 5-diphosphate + dUTP  (chloroplast)
   Genes: At5g63310

55. GTP:cytidine 5'-phosphotransferase, EC 2.7.1.48
   Cytidine + Guanosine triphosphate + 4.72483 prot_Q9FKS0 -> H+, proton + Cytidine 5-monophosphate + Guanosine diphosphate  (chloroplast)
   Genes: At5g40870
   Note: Imported from aragem model, gpr from Uniprot

56. 2'-deoxyuridine 5'-diphosphate:oxidized-thioredoxin 2'-oxidoreductase, EC 1.17.4.1
   Uridine diphosphate + Thioredoxin + 0.448643 prot_standard -> H2O, water + Thioredoxin disulfide + dUDP  (chloroplast)
   Note: Evidence and GPR from Uniprot or BRENDA

Genes: ATCol_0_5G60300, At3g18680, At3g27190, At5g40870, At3g53900, At3g17810, At4g11010, At4g23900, At5g63310

Subsystem: Pyrimidine metabolism